One subsystem of GCA_013009555.1 (dienerlab/2026_strain_course), a genome-scale metabolic model of an organism or community that the file does not name: 3 reactions and 1 gene.

1. N-Acetylneuraminate pyruvate-lyase (N-acetyl-D-mannosamine-forming), EC 4.1.3.3
   Neu5Ac <-> Pyruvate + N-Acetyl-D-mannosamine  (cytosol)
   Genes: CP046176_1_3135

2. N-Acetylneuraminate pyruvate-lyase (N-acetyl-D-mannosamine-forming), EC 4.1.3.3
   5-acetamido-3,5-dideoxy-D-glycero-alpha-D-galacto-non-2-ulopyranosonate <-> Pyruvate + N-Acetyl-D-mannosamine  (cytosol)
   Genes: CP046176_1_3135

3. N-Acetylneuraminate pyruvate-lyase (N-acetyl-D-mannosamine-forming), EC 4.1.3.3
   5-acetamido-3,5-dideoxy-D-glycero-beta-D-galacto-non-2-ulopyranosonate <-> Pyruvate + N-Acetyl-D-mannosamine  (cytosol)
   Genes: CP046176_1_3135

Subsystem: N-acetylneuraminate and N-acetylmannosamine degradation I